GCA_013009555.1 (dienerlab/2026_strain_course): hydrogen to fumarate electron transfer
Organism: an organism or community that the file does not name
7 reactions and 1 gene.

reaction | equation | compartment | EC | gene rule | PMID
rxn08527_c0: fumarate reductase | Fumarate + Menaquinol 8 => Succinate + Menaquinone 8 | cytosol | 1.3.5.1 | CP046176_1_4500 | -
rxn09272_c0: fumarate reductase complex (i.e. FRD, involved in anaerobic respiration, repressed in aerobic respiration) | Succinate + Ubiquinone-8 => Fumarate + Ubiquinol-8 | cytosol | 1.3.5.1 | CP046176_1_4500 | -
rxn08528_c0: fumarate reductase | Fumarate + 2-Demethylmenaquinol 8 => Succinate + 2-Demethylmenaquinone 8 | cytosol | 1.3.5.1 | CP046176_1_4500 | -
rxn09417_c0: Succinic dehydrogenase | Succinate + Ubiquinone-6 => Fumarate + Ubiquinol-6 | cytosol | 1.3.5.1 | CP046176_1_4500 | -
rxn10619_c0: fumarate reductase | Fumarate + Menaquinol6 => Succinate + Menaquinone6 | cytosol | 1.3.5.1 | CP046176_1_4500 | -
rxn13706_c0: succinate dehydrogenase (menaquinol 7:0 proton) | Fumarate [cytosol] + mql7 [extracellular space] <=> Succinate [cytosol] + Menaquinone 7 [extracellular space] | several | 1.3.5.1 | CP046176_1_4500 | -
rxn13707_c0: succinate dehydrogenase (methylmenaquinol 7: 0proton) | Fumarate [cytosol] + methymenaquinol 7 [extracellular space] => Succinate [cytosol] + methylmenaquinone 7 [extracellular space] | several | 1.3.5.1 | CP046176_1_4500 | -